One subsystem of bin92.mdl (vicru93/Community-scale-metabolic-modelling-in-AD), a genome-scale metabolic model of an organism or community that the file does not name: 14 reactions and 14 genes.
The model file names no subsystems; reactions are grouped by the subsystem or pathway that their identifiers have in BiGG, VMH, KEGG or MetaCyc, so a group may be only a fragment of its pathway.

1. dimethyallyl diphosphate:NADP+ oxidoreductase, EC 1.17.1.2
   NADPH + H+ + 1-Hydroxy-2-methyl-2-butenyl 4-diphosphate → H2O + NADP + DMAPP  (cytosol)
   Genes: bin92.fa_assembly.RAST.CDS.711 and bin92.fa_assembly.RAST.CDS.711_mRNA
   KEGG R07219; MetaNetX MNXR97525

2. Dimethylallyl-diphosphate:isopentenyl-diphosphate, EC 2.5.1.1
   Isopentenyldiphosphate + DMAPP → Geranyldiphosphate + PPi + H+  (cytosol)
   Rhea 22411; KEGG R01658; MetaNetX MNXR97512

3. Geranyl-diphosphate:isopentenyl-diphosphate geranyltrans-transferase, EC 2.5.1.10
   Isopentenyldiphosphate + Geranyldiphosphate → PPi + H+ + Farnesyldiphosphate  (cytosol)
   Rhea 19364; KEGG R02003; MetaNetX MNXR99634

4. trans,trans-Farnesyl-diphosphate:isopentenyl-diphosphate farnesyltranstransferase, EC 2.5.1.29
   Isopentenyldiphosphate + Farnesyldiphosphate → PPi + H+ + Geranylgeranyl diphosphate  (cytosol)
   Genes: bin92.fa_assembly.RAST.CDS.1310 and bin92.fa_assembly.RAST.CDS.1310_mRNA
   Rhea 17654, 17656; KEGG R02061; MetaNetX MNXR99650

5. geranylgeranyl-diphosphate:isopentenyl-diphosphate transferase (adding 2 isopentenyl units), EC 2.5.1.82
   2 Isopentenyldiphosphate + Geranylgeranyl diphosphate → 2 PPi + 2 H+ + all-trans-Hexaprenyl diphosphate  (cytosol)
   Rhea 27558; KEGG R09246; MetaNetX MNXR112683

6. (2E,6E)-farnesyl-diphosphate:isopentenyl-diphosphate farnesyltranstransferase (adding 7 isopentenyl units), EC 2.5.1.91
   7 Isopentenyldiphosphate + Farnesyldiphosphate → 7 PPi + 7 H+ + all trans Decaprenyl diphosphate  (cytosol)
   Rhea 27805; KEGG R09249; MetaNetX MNXR97778

7. 1-Deoxy-D-xylulose-5-phosphate isomeroreductase, EC 1.1.1.267
   NADP + 2-C-methyl-D-erythritol4-phosphate ⇌ NADPH + H+ + 1-deoxy-D-xylulose5-phosphate  (cytosol)
   Genes: bin92.fa_assembly.RAST.CDS.876 and bin92.fa_assembly.RAST.CDS.876_mRNA
   Rhea 13720; KEGG R05688; MetaNetX MNXR97830

8. 1-hydroxy-2-methyl-2-(E)-butenyl 4-diphosphate reductase (dmpp), EC 1.17.1.2
   NADH + H+ + 1-Hydroxy-2-methyl-2-butenyl 4-diphosphate → H2O + NAD + DMAPP  (cytosol)
   Genes: (bin92.fa_assembly.RAST.CDS.711 and bin92.fa_assembly.RAST.CDS.711_mRNA) or bin92.fa_assembly.RAST.CDS.711
   Rhea 24828, 24827; KEGG R08210; MetaNetX MNXR111778, MNXR97524

9. isopentenyl-diphosphate:NAD+ oxidoreductase, EC 1.17.1.2
   NADH + H+ + 1-Hydroxy-2-methyl-2-butenyl 4-diphosphate → H2O + NAD + Isopentenyldiphosphate  (cytosol)
   Genes: bin92.fa_assembly.RAST.CDS.711 and bin92.fa_assembly.RAST.CDS.711_mRNA
   Rhea 24490; KEGG R08209; MetaNetX MNXR100874

10. (2Z,6E)-farnesyl-diphosphate:isopentenyl-diphosphate farnesylcistransferase (adding 7 isopentenyl units), EC 2.5.1.86
   7 Isopentenyldiphosphate + (2Z,6E)-Farnesyl diphosphate → 7 PPi + 7 H+ + (2Z,6Z,10Z,14Z,18Z,22Z,26Z,30Z,34E)-Decaprenyl diphosphate  (cytosol)
   Genes: bin92.fa_assembly.RAST.CDS.872_mRNA and bin92.fa_assembly.RAST.CDS.872
   Rhea 47097, 47099; KEGG R09244; MetaNetX MNXR139681

11. CTP: 2-C-Methyl-D-erythritol 4-phosphate cytidylyltransferase, EC 2.7.7.60
   CTP + 2-C-methyl-D-erythritol4-phosphate → PPi + 4--cytidine5-diphospho-2-C-methyl-D-erythritol  (cytosol)
   Genes: bin92.fa_assembly.RAST.CDS.366 and bin92.fa_assembly.RAST.CDS.366_mRNA
   Rhea 13432; KEGG R05633; MetaNetX MNXR96807

12. ATP:4-(Cytidine 5'-diphospho)-2-C-methyl-D-erythritol 2-phosphotransferase, EC 2.7.1.148
   ATP + 4--cytidine5-diphospho-2-C-methyl-D-erythritol → ADP + H+ + 2-phospho-4--cytidine5-diphospho-2-C-methyl-D-erythritol  (cytosol)
   Genes: bin92.fa_assembly.RAST.CDS.276_mRNA and bin92.fa_assembly.RAST.CDS.276
   Rhea 18438, 18440; KEGG R05634; MetaNetX MNXR96558

13. 2-Phospho-4-(cytidine 5'-diphospho)-2-C-methyl-D-erythritol CMP-lyase (cyclizing), EC 4.6.1.12
   2-phospho-4--cytidine5-diphospho-2-C-methyl-D-erythritol ⇌ CMP + 2-C-methyl-D-erythritol2-4-cyclodiphosphate  (cytosol)
   Genes: bin92.fa_assembly.RAST.CDS.800_mRNA and bin92.fa_assembly.RAST.CDS.800
   Rhea 23867, 23865; KEGG R05637; MetaNetX MNXR101424

14. isopentenyl-diphosphate:NAD(P)+ oxidoreductase, EC 1.17.1.2
   NADPH + H+ + 1-Hydroxy-2-methyl-2-butenyl 4-diphosphate → H2O + NADP + Isopentenyldiphosphate  (cytosol)
   Genes: (bin92.fa_assembly.RAST.CDS.711 and bin92.fa_assembly.RAST.CDS.711_mRNA) or bin92.fa_assembly.RAST.CDS.711
   Rhea 24491; KEGG R05884; MetaNetX MNXR109914, MNXR100810

Genes: bin92.fa_assembly.RAST.CDS.711, bin92.fa_assembly.RAST.CDS.711_mRNA, bin92.fa_assembly.RAST.CDS.1310, bin92.fa_assembly.RAST.CDS.1310_mRNA, bin92.fa_assembly.RAST.CDS.876, bin92.fa_assembly.RAST.CDS.876_mRNA, bin92.fa_assembly.RAST.CDS.800_mRNA, bin92.fa_assembly.RAST.CDS.800, bin92.fa_assembly.RAST.CDS.276_mRNA, bin92.fa_assembly.RAST.CDS.276, bin92.fa_assembly.RAST.CDS.366, bin92.fa_assembly.RAST.CDS.366_mRNA, bin92.fa_assembly.RAST.CDS.872_mRNA, bin92.fa_assembly.RAST.CDS.872

Subsystem: Terpenoid backbone biosynthesis